Chlorocyclohexane and chlorobenzene degradation in Listeria monocytogenes serotype 1/2a str. 08-7669
Subsystem of 1196186.3 (emmamglass/PATHGENN), a genome-scale metabolic model of Listeria monocytogenes serotype 1/2a str. 08-7669. It holds 9 reactions and 6 genes.
The model file names no subsystems; reactions are grouped by the subsystem or pathway that their identifiers have in BiGG, VMH, KEGG or MetaCyc, so a group may be only a fragment of its pathway.
The model names genes by KEGG entries, such as pig:EGT29_02090. These are probably homologs, not this organism's own genes.

1. 26DICHDIOX-RXN, EC 1.13.11.-
   2,6-Dichlorohydroquinone + H2O + O2 <=> Cl- + 2-Chloromaleylacetate + 2 H+  (cytosol)
   Genes: pig:EGT29_02090

2. rxn03706, EC 1.13.11.2
   4-Chlorocatechol + O2 => 5-Chloro-2-hydroxymuconic semialdehyde + H+  (cytosol)
   Genes: lmn:LM5578_0721

3. rxn03560, EC 1.13.11.-, 1.13.11.66
   O2 + Quinol => 4-Hydroxymuconic semialdehyde + H+  (cytosol)
   Genes: sphm:G432_21695

4. 3-chlorocatechol:oxygen 1,2-oxidoreductase (decyclizing), EC 1.13.11.39
   3-Chlorocatechol + O2 => 3-Chloro-2-hydroxymuconic semialdehyde + H+  (cytosol)
   Genes: pnp:IJ22_06970

5. 4-carboxymethylenebut-2-en-4-olide lactonohydrolase, EC 3.1.1.45
   trans-4-Carboxymethylenebut-2-en-4-olide + H2O <=> Maleylacetate + H+  (cytosol)
   Genes: chiz:HQ393_15120 or llu:AKJ09_01258

6. 4-Carboxymethylenebut-2-en-4-olide lactonohydrolase, EC 3.1.1.45
   4-Carboxymethylenebut-2-en-4-olide + H2O <=> H+ + Maleylacetate  (cytosol)
   Genes: chiz:HQ393_15120 or llu:AKJ09_01258

7. 4-carboxymethylenebut-2-en-4-olide lactonohydrolase, EC 3.1.1.45
   2,5-Dichloro-carboxymethylenebut-2-en-4-olide + H2O => 2,5-Dichloro-4-oxohex-2-enedioate + H+  (cytosol)
   Genes: chiz:HQ393_15120 or llu:AKJ09_01258

8. 2,3,5-trichlorodienelactone lactonohydrolase, EC 3.1.1.45
   2,3,5-Trichlorodienelactone + H2O => 2,3,5-Trichloromaleylacetate + H+  (cytosol)
   Genes: chiz:HQ393_15120 or llu:AKJ09_01258

9. Protoanemonin lactonohydrolase, EC 3.1.1.45
   Protoanemonin + H2O <=> cis-Acetylacrylate + H+  (cytosol)
   Genes: chiz:HQ393_15120 or llu:AKJ09_01258